blankName (saracardoso/Metabolic_Models): Pyrimidine metabolism
Organism: Homo sapiens
73 reactions and 75 genes.

1. MAR04030, EC 2.7.4.6
   ADP + CTP <-> ATP + CDP  (mitochondria)
   Genes: NME1-NME2 or NME3 or NME4 or NME5 or NME7 or NME6 or NME1 or NME2
   Evidence: PMID 132087
   Rhea 25240, 25237; KEGG R00570; MetaNetX MNXR101936

2. MAR04670, EC 2.7.4.6
   ADP + dCTP -> ATP + dCDP  (cytosol)
   Genes: NME1-NME2 or NME3 or NME4 or NME5 or NME7 or NME6 or NME1 or NME2
   Evidence: PMID 11768308, 2546816, 2832402
   Rhea 27681, 27678; KEGG R02326; MetaNetX MNXR101939 Closed in the default model.

3. MAR04512, EC 2.7.4.14
   ADP + dCDP <-> ATP + dCMP  (cytosol)
   Genes: CMPK1
   Evidence: PMID 10462544, 11912132
   Rhea 25097, 25094; KEGG R01665; MetaNetX MNXR97053

4. MAR04510, EC 3.1.3.5
   dCMP + H2O -> deoxycytidine + Pi  (cytosol)
   Genes: ACP3 or NT5C2 or NT5C1A or NT5C3A or NT5C or NT5E or NT5C3B or RBAK or NT5C1B or NT5M or NT5C1B-RDH14
   Evidence: PMID 11690631, 17405878, 6284244, 7999131
   KEGG R01664; MetaNetX MNXR102033 Closed in the default model.

5. MAR04513, EC 2.7.1.74
   ATP + deoxycytidine -> ADP + dCMP + H+  (cytosol)
   Genes: DCK
   Evidence: PMID 12036920, 1657002, 213049, 8399394, 9342341, 9593124
   KEGG R01666; MetaNetX MNXR95433

6. MAR04514, EC 3.5.4.14
   deoxycytidine + H2O -> deoxyuridine + NH3  (cytosol)
   Genes: AICDA or CDA
   KEGG R02485; MetaNetX MNXR97207 Closed in the default model.

7. MAR06623, EC 2.7.1.21
   deoxyuridine + dGTP -> dGDP + dUMP + H+  (cytosol)
   Genes: TK1
   Evidence: PMID 11812127
   MetaNetX MNXR103518 Closed in the default model.

8. MAR04642, EC 3.1.3.-
   dUMP + H2O -> deoxyuridine + Pi  (cytosol)
   Genes: NT5C or NT5M
   KEGG R02102; MetaNetX MNXR102028

9. MAR04644, EC 2.1.1.45
   5,10-methylene-THF + dUMP <-> dihydrofolate + dTMP  (cytosol)
   Genes: TYMS
   Evidence: PMID 15375535, 15992031, 34155, 3567221, 8621617
   Rhea 12107, 12104; KEGG R02101; MetaNetX MNXR104889

10. MAR04056, EC 3.1.3.5, 3.1.3.35
   dTMP + H2O -> Pi + thymidine  (cytosol)
   Genes: ACP3 or NT5C2 or NT5C1A or NT5C3A or NT5C or NT5E or NT5C3B or RBAK or NT5C1B or NT5M or NT5C1B-RDH14
   Evidence: PMID 14235544, 15262124, 15990964
   Rhea 11081, 11080; KEGG R01569; MetaNetX MNXR102035

11. MAR04485, EC 2.4.2.1, 2.4.2.4
   2-deoxy-D-ribose-1-phosphate + thymine <-> Pi + thymidine  (cytosol)
   Genes: TYMP or PNP
   Evidence: PMID 15262124, 15990964
   KEGG R01570; MetaNetX MNXR104887

12. MAR04637, EC 2.7.4.12, 2.7.4.9
   ADP + dTDP <-> ATP + dTMP  (cytosol)
   Genes: DTYMK
   Evidence: PMID 8845311
   Rhea 13520, 13517; KEGG R02094; MetaNetX MNXR97804

13. MAR04675, EC 2.7.4.6
   ATP + dUDP -> ADP + dUTP  (mitochondria)
   Genes: NME1-NME2 or NME3 or NME4 or NME5 or NME7 or NME6 or NME1 or NME2
   Evidence: PMID 132087
   Rhea 28583, 28582; KEGG R02331; MetaNetX MNXR101938 Closed in the default model.

14. MAR04643, EC 3.6.1.23, 3.6.1.19
   dUTP + H2O -> dUMP + H+ + PPi  (mitochondria)
   Genes: ITPA or DUT
   Evidence: PMID 8631816
   Rhea 10249, 10248; KEGG R02100; MetaNetX MNXR97822

15. MAR06621, EC 1.17.4.1
   dUTP + H2O + oxidized thioredoxin <-> thioredoxin + UTP  (mitochondria)
   Genes: (RRM2B and TXN2 and RRM1 and RRM2) or (RRM2B and TXN and RRM1 and RRM2)
   Evidence: PMID 6997299, 8483833
   KEGG R02023

16. Ribonucleoside-Diphosphate Reductase (MAR02490), EC 1.17.4.1
   thioredoxin + UTP <-> dUTP + H2O + oxidized thioredoxin  (mitochondria)
   Evidence: PMID 6997299, 8483833

17. MAR06615, EC 2.7.4.6
   dADP + dTTP -> dATP + dTDP  (mitochondria)
   Genes: NME1-NME2 or NME3 or NME4 or NME5 or NME7 or NME6 or NME1 or NME2
   Evidence: PMID 3026468
   MetaNetX MNXR103447 Closed in the default model.

18. MAR06612, EC 2.7.4.9
   dADP + dTDP <-> dATP + dTMP  (mitochondria)
   Genes: DTYMK
   Evidence: PMID 8024690
   MetaNetX MNXR103446

19. MAR04484, EC 3.1.3.5, 3.1.3.35
   dTMP + H2O -> Pi + thymidine  (mitochondria)
   Genes: ACP3 or NT5C2 or NT5C1A or NT5C3A or NT5C or NT5E or NT5C3B or RBAK or NT5C1B or NT5M or NT5C1B-RDH14
   Evidence: PMID 14235544, 15262124, 15990964
   Rhea 11081, 11080; KEGG R01569; MetaNetX MNXR102035 Closed in the default model.

20. DTMP Kinase in Mitochondria (MAR08274)
   ATP + dTMP -> ADP + dTDP  (mitochondria)
   Genes: DTYMK
   Evidence: PMID 17403938
   Rhea 13518, 13517; MetaNetX MNXR97804

21. MAR06616, EC 2.7.4.6
   dADP + dTTP -> dATP + dTDP  (nucleus)
   Genes: NME1-NME2 or NME3 or NME4 or NME5 or NME7 or NME6 or NME1 or NME2
   Evidence: PMID 3026468
   MetaNetX MNXR103447 Closed in the default model.

22. MAR03793, EC 2.6.1.40
   2-methyl-3-oxopropanoate + alanine -> D-3-amino-isobutanoate + pyruvate  (mitochondria)
   Genes: AGXT2
   Evidence: PMID 5773299
   KEGG R02050; MetaNetX MNXR107287, MNXR97068 Closed in the default model.

23. MAR03931, EC 1.8.1.9
   H+ + NADPH + oxidized thioredoxin -> NADP+ + thioredoxin  (cytosol)
   Genes: TXNRD2 or TXNRD3 or TXNRD1
   Evidence: PMID 10462449, 11060283, 15110392
   KEGG R02016; MetaNetX MNXR104766

24. MAR04008, EC 2.7.4.14, 2.7.4.4
   ADP + UDP <-> ATP + UMP  (cytosol)
   Genes: CMPK1
   Evidence: PMID 10462544, 11912132, 132087, 7581800, 8867780
   Rhea 24403, 24400; KEGG R00158; MetaNetX MNXR105118

25. MAR03970, EC 3.1.3.5
   H2O + UMP -> Pi + uridine  (cytosol)
   Genes: NT5C2 or NT5C1A or NT5C3A or NT5C or NT5E or NT5C3B or NT5C1B or NT5M or NT5C1B-RDH14
   Rhea 29360, 29359; KEGG R00963; MetaNetX MNXR102032

26. MAR03969, EC 2.7.1.48
   ITP + uridine -> H+ + IDP + UMP  (cytosol)
   Genes: UCK1 or UCK2
   KEGG R00970; MetaNetX MNXR105164 Closed in the default model.

27. MAR04579, EC 2.4.2.3
   Pi + uridine <-> ribose-1-phosphate + uracil  (cytosol)
   Genes: UPP2 or UPP1
   Evidence: PMID 8339277
   KEGG R01876; MetaNetX MNXR103377

28. MAR04343, EC 2.4.2.9
   PRPP + uracil -> PPi + UMP  (cytosol)
   Genes: UPRT
   KEGG R00966 Closed in the default model.

29. MAR04345, EC 1.3.1.2
   5,6-Dihydrouracil + NADP+ <-> H+ + NADPH + uracil  (cytosol)
   Genes: DPYD
   Evidence: PMID 15450176, 8429016
   Rhea 18096, 18093; KEGG R00978; MetaNetX MNXR97814

30. MAR05299, EC 2.7.1.48
   ATP + uridine -> ADP + H+ + UMP  (cytosol)
   Genes: UCK1 or UCK2 or UCKL1
   Evidence: PMID 11306702, 9923963
   Rhea 16826, 16825; KEGG R00964; MetaNetX MNXR105162 Closed in the default model.

31. MAR05352, EC 2.7.1.48
   dUTP + uridine -> dUDP + H+ + UMP  (cytosol)
   Genes: UCK1 or UCK2 or UCKL1
   Evidence: PMID 11306702, 11494055, 64250, 9923963
   KEGG R02332; MetaNetX MNXR97823 Closed in the default model.

32. MAR04034, EC 6.3.5.5
   2 ATP + glutamine + H2O + HCO3- -> 2 ADP + carbamoyl-phosphate + glutamate + 2 H+ + Pi  (cytosol)
   Genes: CAD
   Evidence: PMID 2472341, 29209, 8089153
   KEGG R00575; MetaNetX MNXR96485

33. MAR04050, EC 2.1.3.2
   H+ + N-carbamoyl-L-aspartate + Pi <-> aspartate + carbamoyl-phosphate  (cytosol)
   Genes: CAD
   Evidence: PMID 13319326, 29209
   KEGG R01397; MetaNetX MNXR96080

34. MAR04036, EC 4.1.1.23
   H+ + orotidine-5-phosphate -> CO2 + UMP  (cytosol)
   Genes: UMPS
   Evidence: PMID 856170, 8631878, 9042911
   KEGG R00965; MetaNetX MNXR102190

35. MAR04059, EC 3.6.1.5, 3.6.1.6
   H2O + UDP -> H+ + Pi + UMP  (endoplasmic reticulum)
   Genes: ENTPD2 or ENTPD1 or ENTPD3 or CANT1 or ENTPD5 or ENTPD8 or ENTPD4 or ENTPD6
   Evidence: PMID 10858452
   Rhea 64877, 64876; KEGG R00155; MetaNetX MNXR101931

36. MAR04060, EC 3.6.1.5, 3.6.1.6
   H2O + UDP -> H+ + Pi + UMP  (extracellular)
   Genes: ENTPD2 or ENTPD1 or ENTPD3 or CANT1 or ENTPD5 or ENTPD8 or ENTPD4 or ENTPD6
   Evidence: PMID 10858452
   Rhea 64877, 64876; KEGG R00155; MetaNetX MNXR101931 Closed in the default model.

37. MAR04127, EC 3.6.1.8, 3.6.1.9, 3.6.1.45
   H2O + UDP-glucose -> glucose-1-phosphate + 2 H+ + UMP  (cytosol)
   Genes: ENPP3 or NUDT14 or ENPP1
   Evidence: PMID 11579996, 11946484, 12429023, 12846830, 1315502, 2822037, 2848456, 3001038, 4403504, 7532398, 7860751, 8001561
   KEGG R00287; MetaNetX MNXR105070 Closed in the default model.

38. MAR04177, EC 3.1.3.5
   CMP + H2O -> cytidine + Pi  (cytosol)
   Genes: ACP3 or NT5C2 or NT5C1A or NT5C3A or NT5C or NT5E or NT5C3B or RBAK or NT5C1B or NT5M or NT5C1B-RDH14
   Evidence: PMID 7479738
   Rhea 29368, 29367; KEGG R00511; MetaNetX MNXR102034 Closed in the default model.

39. MAR04182, EC 2.7.1.-
   cytidine + GTP -> CMP + GDP + H+  (cytosol)
   Genes: FAM20B or FN3KRP or NOL9 or FN3K or FGGY
   Rhea 28163, 28162; KEGG R00517

40. MAR04580, EC 3.5.4.5
   cytidine + H2O -> NH3 + uridine  (cytosol)
   Genes: AICDA or CDA or APOBEC4
   Evidence: PMID 17066440, 17560270, 17640070, 17672864, 18306229
   KEGG R01878; MetaNetX MNXR97039 Closed in the default model.

41. MAR04676, EC 2.7.1.48
   cytidine + dUTP -> CMP + dUDP + H+  (cytosol)
   Genes: UCK1 or UCK2 or UCKL1
   Evidence: PMID 11306702, 9923963
   KEGG R02372; MetaNetX MNXR97821 Closed in the default model.

42. MAR04179, EC 3.1.3.5
   CMP + H2O -> cytidine + Pi  (extracellular)
   Genes: ACP3 or NT5C2 or NT5C1A or NT5C3A or NT5C or NT5E or NT5C3B or RBAK or NT5C1B or NT5M or NT5C1B-RDH14
   Evidence: PMID 7479738
   Rhea 29368, 29367; KEGG R00511; MetaNetX MNXR102034 Closed in the default model.

43. MAR04192, EC 3.6.1.5
   CTP + H2O -> CDP + H+ + Pi  (extracellular)
   Genes: ENTPD1 or ENTPD3 or ENTPD8
   Evidence: PMID 15652174, 16752921, 17095758
   Rhea 29388, 29387; KEGG R00569; MetaNetX MNXR102045

44. MAR04183, EC 3.6.1.5
   CDP + H2O -> CMP + H+ + Pi  (extracellular)
   Genes: ENTPD1 or ENTPD3 or ENTPD8
   Evidence: PMID 15652174, 16752921, 17095758
   Rhea 64881, 64880; KEGG R00514; MetaNetX MNXR96559 Closed in the default model.

45. MAR04210, EC 2.7.1.40
   H+ + PEP + UDP -> pyruvate + UTP  (cytosol)
   Genes: PKM or PKLR
   Evidence: PMID 1009117, 7154942
   Rhea 56950, 56948; KEGG R00659; MetaNetX MNXR103372 Closed in the default model.

46. MAR06627, EC 2.7.1.40
   dTDP + H+ + PEP <-> dTTP + pyruvate  (cytosol)
   Genes: PKM or PKLR
   Evidence: PMID 8967971, 10585400

47. MAR06614, EC 2.7.4.6
   dADP + dTTP -> dATP + dTDP  (cytosol)
   Genes: NME1-NME2 or NME3 or NME4 or NME5 or NME7 or NME6 or NME1 or NME2
   Evidence: PMID 3026468
   MetaNetX MNXR103447 Closed in the default model.

48. MAR04635, EC 2.7.4.6
   ADP + dTTP -> ATP + dTDP  (cytosol)
   Genes: NME1-NME2 or NME3 or NME4 or NME5 or NME7 or NME6 or NME1 or NME2
   Evidence: PMID 132087
   Rhea 27685, 27682; KEGG R02093; MetaNetX MNXR101937 Closed in the default model.

49. MAR04006, EC 2.7.4.6
   ADP + UTP -> ATP + UDP  (cytosol)
   Genes: NME1-NME2 or NME3 or NME4 or NME5 or NME7 or NME6 or NME1 or NME2
   Evidence: PMID 132087
   Rhea 25101, 25098; KEGG R00156; MetaNetX MNXR101935 Closed in the default model.

50. MAR04032, EC 6.3.4.2
   ATP + NH3 + UTP -> ADP + CTP + H+ + Pi  (cytosol)
   Genes: CTPS2 or CTPS1
   Evidence: PMID 10064135, 7695960, 8365402, 932036
   KEGG R00571; MetaNetX MNXR96944

51. MAR04028, EC 2.7.4.6
   ADP + CTP -> ATP + CDP  (cytosol)
   Genes: NME1-NME2 or NME3 or NME4 or NME5 or NME7 or NME6 or NME1 or NME2
   Evidence: PMID 132087
   Rhea 25240, 25237; KEGG R00570; MetaNetX MNXR101936 Closed in the default model.

52. MAR04194, EC 6.3.4.2
   ATP + glutamine + H2O + UTP -> ADP + CTP + glutamate + 2 H+ + Pi  (cytosol)
   Genes: CTPS2 or CTPS1
   Evidence: PMID 16820675, 932036
   KEGG R00573; MetaNetX MNXR96945 Closed in the default model.

53. MAR04211, EC 3.6.1.19
   H2O + UTP -> H+ + PPi + UMP  (extracellular)
   Genes: ITPA
   Evidence: PMID 15652174, 16752921, 17095758
   Rhea 29396, 29395; KEGG R00662; MetaNetX MNXR102055

54. MAR04346, EC 3.5.2.2
   5,6-Dihydrouracil + H2O -> 3-ureidopropionate + H+  (cytosol)
   Genes: DPYSL2 or DPYSL3 or DPYS
   Evidence: PMID 2827580
   KEGG R02269; MetaNetX MNXR97432 Closed in the default model.

55. MAR04470, EC 1.3.1.2
   H+ + NADH + thymine -> dihydrothymine + NAD+  (cytosol)
   Genes: DPYD
   Evidence: PMID 1260500, 8615641
   KEGG R01414; MetaNetX MNXR105323

56. MAR04736, EC 3.5.2.2
   dihydrothymine + H2O -> 3-ureidoisobutyrate + H+  (cytosol)
   Genes: DPYS
   Evidence: PMID 17065093
   KEGG R03055; MetaNetX MNXR107917, MNXR97433

57. MAR04819, EC 3.5.1.6
   3-ureidoisobutyrate + H+ + H2O -> CO2 + D-3-amino-isobutanoate + NH3  (cytosol)
   Genes: UPB1
   Evidence: PMID 10542323, 3678231
   KEGG R04666; MetaNetX MNXR109033, MNXR96346

58. Beta-Ureidopropionase (D-3-Amino-Isobutanoate Forming) (MAR00096), EC 3.5.1.6
   3-ureidoisobutyrate + 2 H+ + H2O -> CO2 + D-3-amino-isobutanoate + NH4+  (cytosol)
   Genes: UPB1
   Evidence: PMID 11508704, 5773299
   MetaNetX MNXR96346 Closed in the default model.

59. MAR04471, EC 1.3.1.2
   H+ + NADH + thymine -> dihydrothymine + NAD+  (mitochondria)
   Genes: DPYD
   Evidence: PMID 1260500, 8615641
   KEGG R01414; MetaNetX MNXR105323

60. MAR04472, EC 1.3.1.2
   H+ + NADPH + thymine -> dihydrothymine + NADP+  (cytosol)
   Genes: DPYD
   Evidence: PMID 15450176
   KEGG R01415; MetaNetX MNXR106979, MNXR97815

61. MAR04577, EC 2.4.2.10
   orotidine-5-phosphate + PPi <-> orotate + PRPP  (cytosol)
   Genes: UMPS
   Evidence: PMID 6338005
   KEGG R01870; MetaNetX MNXR102231

62. MAR04575, EC 1.3.5.2, 1.3.1.14
   (S)-dihydroorotate [cytosol] + ubiquinone [mitochondria] <-> orotate [cytosol] + ubiquinol [mitochondria]
   Genes: DHODH
   Evidence: PMID 184741, 199900, 216313, 2540819, 3733756, 6186531, 7196415, 8925840, 9179295
   KEGG R01869; MetaNetX MNXR97423, MNXR97424

63. MAR04608, EC 3.5.2.3
   (S)-dihydroorotate + H2O <-> H+ + N-carbamoyl-L-aspartate  (cytosol)
   Genes: CAD
   Evidence: PMID 2903106, 4831620
   Rhea 24299, 24296; KEGG R01993; MetaNetX MNXR97428

64. MAR04672, EC 3.5.4.13
   dCTP + H2O -> dUTP + NH3  (cytosol)
   KEGG R02325 Closed in the default model.

65. MAR04673, EC 2.7.4.6
   ADP + dUTP -> ATP + dUDP  (cytosol)
   Genes: NME1-NME2 or NME3 or NME4 or NME5 or NME7 or NME6 or NME1 or NME2
   Evidence: PMID 132087
   Rhea 28585, 28582; KEGG R02331; MetaNetX MNXR101938 Closed in the default model.

66. DUTP Diphosphatase (MAR11398)
   dUTP + H2O -> dUMP + H+ + PPi  (cytosol)
   Rhea 10249, 10248; MetaNetX MNXR97822 Closed in the default model.

67. MAR06622, EC 1.17.4.1
   thioredoxin + UTP -> dUTP + H2O + oxidized thioredoxin  (nucleus)
   Genes: (RRM2B and TXN2 and RRM1 and RRM2) or (RRM2B and TXN and RRM1 and RRM2)
   Evidence: PMID 6997299, 8483833
   KEGG R02023

68. MAR06624, EC 2.7.1.21
   deoxyuridine + dGTP -> dGDP + dUMP + H+  (mitochondria)
   Genes: TK2
   Evidence: PMID 11812127
   MetaNetX MNXR103518 Closed in the default model.

69. MAR08072
   2-deoxy-D-ribose-1-phosphate + H2O -> deoxyribose + Pi  (cytosol)
   MetaNetX MNXR94795

70. MAR08637
   cytosine + H2O -> NH3 + uracil  (cytosol)
   KEGG R00974; MetaNetX MNXR96928

71. 2-Deoxyguanosine 5-Triphosphate Pyrophosphohydrolase (MAR02120), EC 3.6.1.19
   H2O + dGTP <-> H+ + PPi + dGMP  (extracellular)
   Genes: ITPA
   Evidence: PMID 15652174, 16752921, 17095758
   Rhea 28365, 28362; MetaNetX MNXR102049

72. DTTP Nucleotidohydrolase (MAR02125), EC 3.6.1.39
   H2O + dTTP -> H+ + Pi + dTDP  (extracellular)
   Genes: ENTPD1 or ENTPD3 or ENTPD8
   Evidence: PMID 1320895, 6097526, 6297538
   Rhea 19016, 19013; MetaNetX MNXR102048 Closed in the default model.

73. DTDP Diphosphohydrolase (MAR02124), EC 3.6.1.5
   H2O + dTDP -> H+ + Pi + dTMP  (extracellular)
   Genes: ENTPD1 or ENTPD3 or ENTPD8
   Evidence: PMID 15652174, 16752921, 17095758
   Rhea 64963, 64960; MetaNetX MNXR97807 Closed in the default model.